Phenylalanine, tyrosine and tryptophan biosynthesis in Flavobacterium branchiophilum FL-15
Subsystem of KBase model GCF_000253275.1, a genome-scale metabolic model of Flavobacterium branchiophilum FL-15. It holds 19 reactions and 17 genes.
The model file names no subsystems; reactions are grouped by the subsystem or pathway that their identifiers have in BiGG, VMH, KEGG or MetaCyc, so a group may be only a fragment of its pathway.

- ATP + Shikimate <=> ADP + H+ + 3-phosphoshikimate in the cytosol. ATP:shikimate 3-phosphotransferase (EC 2.7.1.71), encoded by FBFL15_RS10760.
- Phosphoenolpyruvate + 3-phosphoshikimate <=> Phosphate + 5-O--1-Carboxyvinyl-3-phosphoshikimate in the cytosol. Phosphoenolpyruvate:3-phosphoshikimate 5-O-(1-carboxyvinyl)-transferase (EC 2.5.1.19), encoded by FBFL15_RS13710.
- 5-O--1-Carboxyvinyl-3-phosphoshikimate => Phosphate + Chorismate in the cytosol. 5-O-(1-Carboxyvinyl)-3-phosphoshikimate phosphate-lyase (chorismate-forming) (EC 4.2.3.5), encoded by FBFL15_RS04525.
- L-Glutamine + Chorismate => Pyruvate + L-Glutamate + H+ + Anthranilate in the cytosol. Chorismate pyruvate-lyase (amino-accepting) (EC 4.1.3.27), encoded by FBFL15_RS09490 and FBFL15_RS09495.
- Anthranilate + PRPP => PPi + H+ + N-5-phosphoribosyl-anthranilate in the cytosol. N-(5-Phospho-D-ribosyl)anthranilate:pyrophosphate phosphoribosyl-transferase (EC 2.4.2.18), encoded by FBFL15_RS09500.
- N-5-phosphoribosyl-anthranilate <=> 1-(2-carboxyphenylamino)-1-deoxyribulose 5-phosphate in the cytosol. N-(5-Phospho-beta-D-ribosyl)anthranilate ketol-isomerase (EC 5.3.1.24), encoded by FBFL15_RS09515.
- H+ + 1-(2-carboxyphenylamino)-1-deoxyribulose 5-phosphate => H2O + CO2 + Indoleglycerol phosphate in the cytosol. 1-(2-Carboxyphenylamino)-1-deoxy-D-ribulose-5-phosphate carboxy-lyase(cyclizing) (EC 4.1.1.48), encoded by FBFL15_RS09505.
- Indoleglycerol phosphate <=> Glyceraldehyde3-phosphate + indol in the cytosol. (1S,2R)-1-C-(indol-3-yl)glycerol 3-phosphate D-glyceraldehyde-3-phosphate-lyase (EC 4.1.2.8, 4.2.1.20), encoded by FBFL15_RS09530 and FBFL15_RS09520.
- L-Serine + indol => H2O + L-Tryptophan in the cytosol. L-serine hydro-lyase (adding indole; L-tryptophan-forming) (EC 4.2.1.122, 4.2.1.20), encoded by FBFL15_RS09530 and FBFL15_RS09520.
- NH3 + Chorismate => H2O + Pyruvate + H+ + Anthranilate in the cytosol. chorismate pyruvate-lyase (amino-accepting; anthranilate-forming) (EC 4.1.3.27), encoded by FBFL15_RS09490 and FBFL15_RS09495.
- Chorismate => Prephenate in the cytosol. Chorismate pyruvatemutase (EC 5.4.99.5), no gene assigned.
- NAD + Prephenate => NADH + CO2 + p-hydroxyphenylpyruvate in the cytosol. Prephenate:NAD+ oxidoreductase(decarboxylating) (EC 1.3.1.12), encoded by FBFL15_RS13390.
- NADP + Prephenate => NADPH + CO2 + p-hydroxyphenylpyruvate in the cytosol. Prephenate:NADP+ oxidoreductase(decarboxylating) (EC 1.3.1.13), encoded by FBFL15_RS13390.
- H+ + Prephenate => H2O + CO2 + Phenylpyruvate in the cytosol. prephenate hydro-lyase (decarboxylating; phenylpyruvate-forming) (EC 4.2.1.51, 4.2.1.91), encoded by FBFL15_RS13400.
- Oxaloacetate + Pretyrosine <=> L-Aspartate + Prephenate in the cytosol. L-arogenate:2-oxoglutarate aminotransferase (EC 2.6.1.57, 2.6.1.78), encoded by FBFL15_RS13395.
- NADP + Shikimate <=> NADPH + H+ + 3-Dehydroshikimate in the cytosol. Shikimate:NADP+ 3-oxidoreductase (EC 1.1.1.25, 1.1.1.282), encoded by FBFL15_RS11500.
- H2O + Phosphoenolpyruvate + D-Erythrose4-phosphate => Phosphate + DAHP in the cytosol. Phosphoenolpyruvate:D-erythrose-4-phosphate C-(1-carboxyvinyl)transferase (phosphate hydrolysing, 2-carboxy-2-oxoethyl-forming) (EC 2.5.1.54, 4.1.2.15), encoded by FBFL15_RS13385.
- DAHP => Phosphate + 5-Dehydroquinate in the cytosol. 2-Dehydro-3-deoxy-D-arabino-heptonate 7-phosphate phosphate-lyase (cyclyzing) (EC 4.2.3.4), encoded by FBFL15_RS08135.
- 5-Dehydroquinate => H2O + 3-Dehydroshikimate in the cytosol. 3-Dehydroquinate hydro-lyase (EC 4.2.1.10), encoded by FBFL15_RS05585.

Genes: FBFL15_RS09530, FBFL15_RS09520, FBFL15_RS10760, FBFL15_RS13390, FBFL15_RS08135, FBFL15_RS09490, FBFL15_RS09495, FBFL15_RS11500, FBFL15_RS13400, FBFL15_RS04525, FBFL15_RS13395, FBFL15_RS09515, FBFL15_RS09500, FBFL15_RS13710, FBFL15_RS05585, FBFL15_RS13385, FBFL15_RS09505